De Novo Triacylglycerol Biosynthesis TG(i-20:0/10:0/16:0) (SMP0039842, PW040746)

Organism: Homo sapiens
Category: Metabolite Pathway / Metabolic

Description:
A triglyceride (TG, triacylglycerol, TAG, or triacylglyceride) is an ester derived from glycerol and three fatty acids. Triglycerides are the main constituents of body fat in humans and other animals, as well as vegetable fat. They are also present in the blood to enable the bidirectional transference of adipose fat and blood glucose from the liver, and are a major component of human skin oils. (Wikipedia) De novo biosynthesis of triglycerides is also known as the phosphatidic acid pathway, and it is mainly associated with the liver and adipose tissue. All membrane-localized enzymes are coloured dark green in the image. First, dihydroxyacetone phosphate (or glycerone phosphate) from glycolysis is used by the cytosolic enzyme glycerol-3-phosphate dehydrogenase [NAD(+)] to synthesize sn-glycerol 3-phosphate. Second, the mitochondrial outer membrane enzyme glycerol-3-phosphate acyltransferase esterifies an acyl-group to the sn-1 position of sn-glycerol 3-phosphate to form 1-acyl-sn-glycerol 3-phosphate (lysophosphatidic acid or LPA). The next three steps are localized to the endoplasmic reticulum membrane. The enzyme 1-acyl-sn-glycerol-3-phosphate acyltransferase converts LPA into phosphatidic acid (1,2-diacyl-sn-glycerol 3-phosphate) by esterifying an acyl-group to the sn-2 position of the glycerol backbone. Next, magnesium-dependent phosphatidate phosphatase catalyzes the conversion of phosphatidic acid into diacylglycerol. Last, the enzyme diacylglycerol O-acyltransferase synthesizes triacylglycerol from diacylglycerol and a fatty acyl-CoA.

Reactions:
1. NADH + Dihydroxyacetone phosphate + Hydrogen Ion => NAD + Glycerol 3-phosphate; catalysed by Glycerol-3-phosphate dehydrogenase [NAD(+)], cytoplasmic (GPD1)
2. Isoeicosanoyl-CoA + Glycerol 3-phosphate => Coenzyme A + LPA(i-20:0/0:0); catalysed by Glycerol-3-phosphate acyltransferase 1, mitochondrial (GPAM)
3. LPA(i-20:0/0:0) + Decanoyl-CoA => Coenzyme A + PA(i-20:0/10:0); catalysed by 1-acyl-sn-glycerol-3-phosphate acyltransferase alpha (AGPAT1)
4. Water + PA(i-20:0/10:0) => DG(i-20:0/10:0/0:0) + Phosphate; catalysed by Phosphatidate phosphatase LPIN1 (LPIN1)
5. DG(i-20:0/10:0/0:0) + Palmityl-CoA => Coenzyme A + TG(i-20:0/10:0/16:0); catalysed by Diacylglycerol O-acyltransferase 1 (DGAT1)

Linked pathways:
Glycolysis via Dihydroxyacetone phosphate

Proteins:
Glycerol-3-phosphate acyltransferase 1, mitochondrial (GPAM, Q9HCL2); Glycerol-3-phosphate dehydrogenase [NAD(+)], cytoplasmic (GPD1, P21695); 1-acyl-sn-glycerol-3-phosphate acyltransferase alpha (AGPAT1, Q99943); Diacylglycerol O-acyltransferase 1 (DGAT1, O75907); Phosphatidate phosphatase LPIN1 (LPIN1, Q14693)

Metabolites:
Coenzyme A; DG(i-20:0/10:0/0:0); Decanoyl-CoA; Dihydroxyacetone phosphate; Glycerol 3-phosphate; Hydrogen Ion; Isoeicosanoyl-CoA; LPA(i-20:0/0:0); NAD; NADH; PA(i-20:0/10:0); Palmityl-CoA; Phosphate; TG(i-20:0/10:0/16:0); Water

References:
PMID 18238778, PMID 21873652, PMID 16214399, PMID 8944226, PMID 24549054, PMID 7772607, PMID 14702039, PMID 17974005